Others in Citrobacter freundii str ballerup 7851 39
Subsystem of AGORA2 Citrobacter freundii str ballerup 7851 39, a genome-scale metabolic model of Citrobacter freundii str ballerup 7851 39, version 2.01. It holds 6 reactions and 10 genes.

1. Carnityl-CoA dehydratse (CRNCDH), EC 4.2.1.149
   L-Carnitinyl-CoA <-> crotonobetainyl-CoA + H2O  (cytosol)
   Genes: CFB_RS22690 or WP_019078347.1

2. 2,3-dihydroxybenzoate adenylate synthase (DHBS), EC 2.7.7.58
   2,3-Dihydroxybenzoate + ATP + H+ -> (2,3-Dihydroxybenzoyl)adenylate + Diphosphate  (cytosol)
   Genes: CFB_RS01760

3. NADPH protein-disulfide oxidoreductase (PRODTHLOX)
   NADP+ + Protein dithiol <-> H+ + NADPH + Protein disulfide  (cytosol)
   Genes: CFB_RS20985

4. Tricarballylate oxidase (TCBO)
   Ubiquinone-8 + Tricarballylate -> cis-Aconitate + Ubiquinol-8  (cytosol)
   Genes: CFB_RS02190 and CFB_RS02195

5. triphosphoribosyl-dephospho-CoA synthase (TPRDPCOAS)
   ATP + Dephospho-CoA + H+ <-> Adenine + 2-(5-triphosphoribosyl)-3-dephospho-CoA  (cytosol)
   Genes: WP_003835110.1 or CFB_RS12265

6. Peptide-methionine thioredoxin-disulfide S-oxidoreductase (TRDOXOX)
   H2O + Peptide-L-methionine + Oxidized thioredoxin <-> Peptide-L-methionine (R)-S-oxide + Reduced thioredoxin  (cytosol)
   Genes: CFB_RS05215 or CFB_RS24785